Ether lipid metabolism in Homo sapiens
Subsystem of blankName (QuantitativeBiology/ai-hackathon-humangem), a genome-scale metabolic model of Homo sapiens. It holds 16 reactions and 43 genes.

- 2 H+ + 2 NADPH + palmitoyl-CoA → CoA + hexadecanol + 2 NADP+ in the peroxisome. MAR00703 (EC 1.2.1.2), encoded by FAR2 or FAR1. PMID 15220348.
- 1-palmitoyl-dihydroxyacetone-phosphate + hexadecanol → GO3P + H+ + palmitate in the peroxisome. MAR00706 (EC 2.3.1.42), encoded by GNPAT. PMID 10215861, 10692424, 10415121.
- DHAP + palmitoyl-CoA → 1-palmitoyl-dihydroxyacetone-phosphate + CoA in the peroxisome. MAR00705 (EC 2.3.1.42), encoded by GNPAT. PMID 10215861, 9536089, 11237722, 8186247.
- GO3P + H+ + NADPH → 1-hexadecylglycerol-3-phosphate + NADP+ in the cytosol. MAR00708 (EC 2.3.1.42), encoded by GNPAT. PMID 2335525.
- 2-acyl-1-alkyl-sn-glycero-3-phosphate + H2O → 1-alkyl-2-acylglycerol + Pi in the cytosol. 1-Alkyl-2-acyl-sn-glycero-3-phosphate phosphohydrolase (EC 3.1.3.4), encoded by PLPP1 or LPIN2 or PLPPR2 or PLPPR4 or PLPPR3 or LPIN3 or LPIN1 or PLPP2 or PLPP5 or PLPP3 or PLPP4.
- 1-alkyl-2-acylglycerol + CDP-choline → 1-radyl-2-acyl-sn-glycero-3-phosphocholine + CMP + H+ in the cytosol. MAR07600 (EC 2.7.8.2), encoded by CHPT1 or CEPT1.
- 1-radyl-2-acyl-sn-glycero-3-phosphocholine + H2O → 1-organyl-2-lyso-sn-glycero-3-phosphocholine + H+ + fatty acid pool in the cytosol. plasmanylcholine 2-acylhydrolase (EC 3.1.1.4), encoded by PLA2G10 or PLA2G3 or PLA2G4C or PLA2G4A or PLA2G2D or PLA2G12A or PLA2G5 or PLA2G2F or PLA2G4D or PLB1 or PLA2G4F or PLA2G1B or PLAAT3 or PLA2G6 or PLA2G4E or PLA2G2A or PLA2G2E or PLA2G4B.
- 1-organyl-2-lyso-sn-glycero-3-phosphocholine + acyl-CoA pool → 1-radyl-2-acyl-sn-glycero-3-phosphocholine + CoA in the cytosol. Acyl-CoA:1-alkyl-sn-glycero-3-phosphocholine O-acyltransferase (EC 2.3.1.23), encoded by LPCAT2 or LPCAT3 or LPCAT1 or LPCAT4.
- 1-alkenyl-2-acylglycerol + CDP-ethanolamine ⇌ CMP + H+ + O-1-alk-1-enyl-2-acyl-sn-glycero-3-phosphoethanolamine in the cytosol. MAR07604 (EC 2.7.8.1), encoded by CEPT1 or SELENOI.
- H2O + O-1-alk-1-enyl-2-acyl-sn-glycero-3-phosphoethanolamine → 1-(1-alkenyl)-sn-glycero-3-phosphoethanolamine + H+ + fatty acid pool in the cytosol. plasmenylethanolamine 2-acylhydrolase (EC 3.1.1.4), encoded by PLA2G10 or PLA2G3 or PLA2G4C or PLA2G4A or PLA2G2D or PLA2G12A or PLA2G5 or PLA2G2F or PLA2G4D or PLB1 or PLA2G4F or PLA2G1B or PLAAT3 or PLA2G6 or PLA2G4E or PLA2G2A or PLA2G2E or PLA2G4B.
- 1-(1-alkenyl)-sn-glycero-3-phosphoethanolamine + acyl-CoA pool → CoA + O-1-alk-1-enyl-2-acyl-sn-glycero-3-phosphoethanolamine in the cytosol. Acyl-CoA:1-alkenylglycerophosphoethanolamine O-acyltransferase (EC 2.3.1.23), encoded by LPCAT2 or LPCAT3 or LPCAT1 or LPCAT4.
- H2O + O-1-alk-1-enyl-2-acyl-sn-glycero-3-phosphoethanolamine → 2-acyl-1-(1-alkenyl)-sn-glycero-3-phosphate + ethanolamine + H+ in the cytosol. MAR07605 (EC 3.1.4.4), encoded by PLD1 or PLD2.
- 1-(1-alkenyl)-sn-glycero-3-phosphoethanolamine + H2O → 1-(1-alkenyl)-sn-glycerol + ethanolamine-phosphate + H+ in the cytosol. Lysoplasmalogen ethanolamine phosphohydrolase (EC 3.1.4.38), encoded by ENPP6.
- 1-(1-alkenyl)-sn-glycero-3-phosphoethanolamine + H+ + H2O → 1-(1-alkenyl)-sn-glycero-3-phosphate + ethanolamine in the cytosol. 1-(1-Alkenyl)-sn-glycero-3-phosphoethanolamine ethanolaminehydrolase (EC 3.1.4.39), encoded by ENPP2.
- 1-alkyl-2-acetyl-sn-glycerol + CDP-choline ⇌ 2-acetyl-1-alkyl-sn-glycero-3-phosphocholine + CMP + H+ in the cytosol. CDP-choline:1-alkyl-2-acetylglycerol cholinephosphotransferase (EC 2.7.8.2), encoded by CHPT1 or CEPT1.
- 2 H+ + 2 NADPH + acyl-CoA pool → CoA + 2 NADP+ + Hydroxy Alkyl Chain in the peroxisome. fatty acyl-CoA reduction, encoded by FAR2 or FAR1.